One subsystem of Gut microbiome atlas model msp_0450, a genome-scale metabolic model of Clostridiales bacterium UBA4224 (metagenomic species pangenome msp_0450): 9 reactions.
The model file names no subsystems; reactions are grouped by the subsystem or pathway that their identifiers have in BiGG, VMH, KEGG or MetaCyc, so a group may be only a fragment of its pathway.

1. ATP:pyruvate,orthophosphate phosphotransferase, EC 2.7.9.1
   PPi + AMP + Phosphoenolpyruvate -> ATP + Phosphate + Pyruvate + H+  (cytosol)

2. Acetyl-CoA:formate C-acetyltransferase, EC 2.3.1.54
   CoA + Pyruvate -> Acetyl-CoA + Formate  (cytosol)

3. Acetyl-CoA:propanoate CoA-transferase, EC 2.8.3.1
   Acetyl-CoA + Propionate <-> Acetate + Propionyl-CoA  (cytosol)

4. (S)-Malate:NADP+ oxidoreductase(oxaloacetate-decarboxylating), EC 1.1.1.38, 1.1.1.39, 1.1.1.40, 4.1.1.3
   NAD + L-Malate <-> NADH + CO2 + Pyruvate  (cytosol)

5. (S)-Malate:NADP+ oxidoreductase(oxaloacetate-decarboxylating), EC 1.1.1.38, 1.1.1.39, 1.1.1.40, 4.1.1.3
   NADP + L-Malate <-> NADPH + CO2 + Pyruvate  (cytosol)

6. Oxaloacetate carboxy-lyase, EC 4.1.1.3
   Oxaloacetate + H+ -> CO2 + Pyruvate  (cytosol)

7. S-(2-Hydroxyacyl)glutathione hydrolase, EC 3.1.2.6
   H2O + (R)-S-Lactoylglutathione -> GSH + H+ + D-Lactate  (cytosol)

8. NTP:pyruvate O2-phosphotransferase, EC 2.7.1.40
   Phosphoenolpyruvate + NDP -> Pyruvate + NTP  (cytosol)

9. (R)-S-Lactoylglutathione methylglyoxal-lyase (isomerizing), EC 4.4.1.5
   (R)-S-Lactoylglutathione -> GSH + 2-Oxopropanal  (cytosol)

Subsystem: Pyruvate metabolism